iCN718 strain model 470.773: ALA transport
Organism: Acinetobacter baumannii strain 470.773
3 reactions and 1 gene.

- L-Alanine [extracellular space] + ATP C10H12N5O13P3 [cytosol] + H2O [cytosol] => ADP C10H12N5O10P2 [cytosol] + L-Alanine [cytosol] + H+ [cytosol] + Phosphate [cytosol]. L-alanine transport via ABC system, no gene assigned.
- L-Alanine [extracellular space] + H+ [extracellular space] => L-Alanine [cytosol] + H+ [cytosol]. L alanine reversible transport via proton symport, no gene assigned.
- L-Alanine [extracellular space] + Sodium [extracellular space] => L-Alanine [cytosol] + Sodium [cytosol]. Alanine-Sodium symporter, encoded by ABAYE0689.